One subsystem of AGORA2 Staphylococcus aureus subsp aureus DSM 20231, a genome-scale metabolic model of Staphylococcus aureus subsp aureus DSM 20231, version 2.01: 22 reactions and 26 genes.

1. aldehyde dehydrogenase (aminoacetaldehyde, nad[c]), EC 1.2.1.3
   Aminoacetaldehyde + H2O + NAD+ <-> Glycine + 2 H+ + NADH  (cytosol)
   Genes: AA076_RS10740 or AA076_RS10045

2. acetoin dehydrogenase, EC 1.1.1.5
   (R)-Acetoin + NAD+ -> Diacetyl + H+ + NADH  (cytosol)
   Genes: AA076_RS00395

3. 2-Oxogluterate synthase, EC 1.2.4.2, 1.8.1.4, 2.3.1.61
   CO2 + NADH + Succinyl-CoA -> 2-Oxoglutarate + CoA + NAD+  (cytosol)
   Genes: AA076_RS07145 or AA076_RS07140

4. alcohol dehydrogenase (glycerol), EC 1.1.1.1
   D-Glyceraldehyde + H+ + NADH <-> Glycerol + NAD+  (cytosol)
   Genes: AA076_RS02970 or AA076_RS00525

5. Dihydroxyacetone phosphotransferase, EC 2.7.1.121
   glycerone + Phosphoenolpyruvate -> Dihydroxyacetone phosphate + Pyruvate  (cytosol)
   Genes: AA076_RS03200 or AA076_RS03200 or AA076_RS03195 or AA076_RS03190

6. D-Lactate Dehydrogenase, EC 1.1.1.28
   D-lactate + NAD+ <-> H+ + NADH + Pyruvate  (cytosol)
   Genes: AA076_RS13165 or AA076_RS12960

7. pyruvate formate lyase, EC 2.3.1.54
   CoA + Pyruvate -> Acetyl-CoA + Formate  (cytosol)
   Genes: AA076_RS00880 or AA076_RS00885

8. acetaldehyde dehydrogenase (acetylating), EC 1.2.1.10
   Acetaldehyde + CoA + NAD+ <-> Acetyl-CoA + H+ + NADH  (cytosol)
   Genes: AA076_RS00525

9. Acetyl-CoA:carbon-dioxide ligase (ADP-forming), EC 6.4.1.2
   Acetyl-CoA + Carboxybiotin-carboxyl-carrier protein -> Holocarboxylase (biotin covalent bound to Lys residue of apoC) + Malonyl-CoA  (cytosol)
   Genes: AA076_RS08625 and AA076_RS08620

10. phosphotransacetylase, EC 2.3.1.8
   Acetyl-CoA + phosphate <-> Acetyl phosphate + CoA  (cytosol)
   Genes: AA076_RS02830

11. acetate kinase, EC 2.7.2.1
   Acetate + ATP <-> Acetyl phosphate + ADP  (cytosol)
   Genes: AA076_RS08680

12. acylphosphatase (2), EC 3.6.1.7
   Acetyl phosphate + H2O -> Acetate + H+ + phosphate  (cytosol)
   Genes: AA076_RS07090

13. pyruvate oxidase, EC 1.2.2.2
   H2O + Pyruvate + Ubiquinone-8 -> Acetate + CO2 + Ubiquinol-8  (cytosol)
   Genes: AA076_RS13045 or AA076_RS13045

14. pyruvate decarboxylase, EC 4.1.1.1
   H+ + Pyruvate -> Acetaldehyde + CO2  (cytosol)
   Genes: AA076_RS00720

15. Hydroxyacylglutathione Hydrolase, EC 3.1.2.6
   H2O + (R)-S-lactoylglutathionate(1-) -> Reduced glutathione + H+ + D-lactate  (cytosol)
   Genes: AA076_RS07855

16. D-Lactate dehydrogenase irreversible, EC 1.1.2.4, 1.1.2.5
   2 Ferricytochrome c + D-lactate -> 2 Ferrocytochrome C + 2 H+ + Pyruvate  (cytosol)
   Genes: AA076_RS13165 or AA076_RS12960

17. D-lactate dehydrogenase, EC 1.1.2.4
   D-lactate + Ubiquinone-8 -> Pyruvate + Ubiquinol-8  (cytosol)
   Genes: AA076_RS13165 or AA076_RS12960

18. Lactaldehyde Dehydrogenase, EC 1.2.1.22
   H2O + (S)-lactaldehyde + NAD+ -> 2 H+ + L-lactate + NADH  (cytosol)
   Genes: AA076_RS00620

19. L-Lactate dehydrogenase, irreversible
   2 Ferricytochrome c + L-lactate -> 2 Ferrocytochrome C + 2 H+ + Pyruvate  (cytosol)
   Genes: AA076_RS13380 or AA076_RS00975

20. L-Lactate dehydrogenase (ubiquinone), EC 1.1.2.3
   L-lactate + Ubiquinone-8 -> Pyruvate + Ubiquinol-8  (cytosol)
   Genes: AA076_RS13380 or AA076_RS00975

21. L-Lactate dehydrogenase (menaquinone), EC 1.1.2.3
   L-lactate + Menaquinone 8 -> Menaquinol 8 + Pyruvate  (cytosol)
   Genes: AA076_RS13380 or AA076_RS00975

22. Malic Enzyme (NADP), EC 1.1.1.40
   L-malate + NADP+ -> CO2 + NADPH + Pyruvate  (cytosol)
   Genes: AA076_RS08630

Subsystem: Pyruvate metabolism